Lipopolysaccharide biosynthesis in Anaerofustis stercorihominis (metagenomic species pangenome msp_0601c)
Subsystem of Gut microbiome atlas model msp_0601c, a genome-scale metabolic model of Anaerofustis stercorihominis (metagenomic species pangenome msp_0601c). It holds 3 reactions.
The model file names no subsystems; reactions are grouped by the subsystem or pathway that their identifiers have in BiGG, VMH, KEGG or MetaCyc, so a group may be only a fragment of its pathway.

- ATP + D-Glycero-D-manno-heptose7-phosphate => ADP + D-Glycero-D-manno-heptose1-7-bisphosphate in the cytosol. D-glycero-D-manno-heptose 7-phosphate kinase (EC 2.7.-.-, 2.7.1.-), no gene assigned.
- H2O + D-Glycero-D-manno-heptose1-7-bisphosphate => Phosphate + H+ + D-Glycero-D-manno-heptose1-phosphate in the cytosol. D-glycero-D-manno-heptose 1,7-bisphosphate phosphatase (EC 3.1.-.-), no gene assigned.
- ATP + D-Glycero-D-manno-heptose1-phosphate <=> PPi + ADP-D-glycero-D-manno-heptose in the cytosol. D-glycero-D-manno-hepose 1-phosphate adenyltransferase (EC 2.7.-.-, 2.7.7.-), no gene assigned.